One subsystem of AGORA2 Escherichia coli 99 0678, a genome-scale metabolic model of Escherichia coli 99 0678, version 2.01: 86 reactions and 72 genes.

reaction | equation | compartment | EC | gene rule | PMID
2,3-Cyclic UMP 3-nucleotidohydrolase | 2,3-cyclic UMP(1-) + Water => 3-UMP(2-) + proton | cytosol | 3.1.4.16 | BD10_RS23125 | -
2,3-Cyclic CMP 3-nucleotidohydrolase | 2,3-Cyclic CMP + Water => 3-cmp + proton | cytosol | 3.1.4.16 | BD10_RS23125 | -
2,3-Cyclic AMP 3-nucleotidohydrolase | 2,3-Cyclic AMP + Water => 3-AMP(2-) + proton | cytosol | 3.1.4.16 | BD10_RS23125 | -
2,3-Cyclic GMP 3-nucleotidohydrolase | 2,3-Cyclic GMP + Water => 3-GMP + proton | cytosol | 3.1.4.16 | BD10_RS23125 | -
Adenylate Kinase | AMP + ATP <=> 2 ADP | cytosol | 2.7.4.3 | 1005422.3.873_17.peg | -
Adentylate Kinase (GTP) | AMP + GTP <=> ADP + GDP | cytosol | 2.7.4.10, 2.7.4.4 | 1005422.3.873_17.peg | -
Adenylate Cyclase | ATP => 3,5-cyclic AMP(1-) + Diphosphate | cytosol | 4.6.1.1 | (BD10_RS02300 or WP_000281680.1 or BD10_RS05555) or (WP_000281680.1 or BD10_RS02300 or BD10_RS05555) | -
3, 5-Cyclic-Nucleotide Phosphodiesterase | 3,5-cyclic AMP(1-) + Water => AMP + proton | cytosol | 3.1.4.17, 3.1.4.53 | BD10_RS05635 | -
ADPribose Diphosphatase | ADPribose + Water => AMP + 2 proton + alpha-D-Ribose 5-phosphate | cytosol | 3.6.1.13 | WP_000917117.1 or BD10_RS05625 | -
AMP nucleosidase | AMP + Water => Adenine + alpha-D-Ribose 5-phosphate | cytosol | 3.2.2.4 | BD10_RS11415 or WP_001060244.1 | -
adenine deaminase | Adenine + Water + proton => Hypoxanthine + Ammonium | cytosol | 3.5.4.2 | BD10_RS02960 or WP_001065705.1 | -
hypoxanthine dehydrogenase | Water + Hypoxanthine + Nicotinamide adenine dinucleotide => proton + Nicotinamide adenine dinucleotide - reduced + Xanthine | cytosol | 1.17.1.4 | BD10_RS20810 or BD10_RS06550 or BD10_RS06545 or BD10_RS06540 | -
Purine-Nucleoside Phosphorylase (Xanthosine) | hydrogenphosphate + xanthosine <=> alpha-D-Ribose 1-phosphate + Xanthine | cytosol | 2.4.2.-, 2.4.2.1 | BD10_RS22395 or WP_000224877.1 | -
Purine-Nucleoside Phosphorylase (Adenosine) | Adenosine + hydrogenphosphate <=> Adenine + alpha-D-Ribose 1-phosphate | cytosol | 2.4.2.1 | BD10_RS22395 or WP_000224877.1 | -
Ap4A hydrolase | P(1),P(4)-bis(5-adenosyl) tetraphosphate(4-) + Water => 2 ADP + 2 proton | cytosol | 3.6.1.41 | BD10_RS22060 | -
3, 5-Bisphosphate Nucleotidase | Water + adenosine 3,5-bismonophosphate(4-) => AMP + hydrogenphosphate | cytosol | 3.1.3.7, 3.1.3.97 | BD10_RS23120 | -
3,5-Cyclic-nucleotide 5-nucleotidohydrolase | 3,5-Cyclic nucleotide + Water <=> Nucleoside 5-phosphate | cytosol | - | BD10_RS05635 | -
ATPcytidine 5-Phosphotransferase | ATP + Cytidine => ADP + CMP + proton | cytosol | 2.7.1.213, 2.7.1.48 | BD10_RS10805 or WP_001295424.1 or (BD10_RS06930 or WP_000808390.1) | -
cytidine kinase (GTP) | Cytidine + GTP => CMP + GDP + proton | cytosol | 2.7.1.213, 2.7.1.48 | BD10_RS10805 or WP_001295424.1 or (BD10_RS06930 or WP_000808390.1) | -
Cytidylate Kinase (CMP) | ATP + CMP <=> ADP + CDP | cytosol | 2.7.4.14, 2.7.4.25 | BD10_RS17625 or WP_000125016.1 | -
adenylate kinase (CTP) | AMP + CTP <=> ADP + CDP | cytosol | - | 1005422.3.873_17.peg | -
Nucleoside-Diphosphate Kinase (ATP:CDP) | ATP + CDP <=> ADP + CTP | cytosol | 2.7.4.6 | BD10_RS08135 or WP_000963837.1 | -
dCTP deaminase | CTP + Water + proton => Ammonium + UTP | cytosol | 3.5.4.13 | BD10_RS10810 or WP_001234777.1 | -
CTP Synthase (NH3) | ATP + Ammonium + UTP => ADP + CTP + 2 proton + hydrogenphosphate | cytosol | 6.3.4.2 | BD10_RS07045 or (BD10_RS04970 or WP_000207678.1) | -
ribonucleoside-triphosphate reductase (CTP) | CTP + Reduced thioredoxin => dCTP + Water + Oxidized thioredoxin | cytosol | 1.17.4.2 | BD10_RS23015 | -
adenylate kinase (dCTP) | AMP + dCTP <=> ADP + dCDP | cytosol | - | 1005422.3.873_17.peg | -
Cytidylate Kinase (dCMP) | ATP + dCMP <=> ADP + dCDP | cytosol | 2.7.4.13, 2.7.4.14, 2.7.4.25 | WP_000125016.1 or BD10_RS17625 | -
Nucleoside-Diphosphate Kinase (ATP:dCDP) | ATP + dCDP <=> ADP + dCTP | cytosol | 2.7.4.6 | BD10_RS08135 or WP_000963837.1 | -
dCTP deaminase | dCTP + Water + proton => dUTP + Ammonium | cytosol | 3.5.4.13 | BD10_RS10810 or WP_001234777.1 | -
adenylate kinase (dUTP) | AMP + dUTP <=> ADP + dUDP | cytosol | - | 1005422.3.873_17.peg | -
Nucleoside-Diphosphate Kinase (ATP:dUDP) | ATP + dUDP <=> ADP + dUTP | cytosol | 2.7.4.6 | BD10_RS08135 or WP_000963837.1 | -
ATP:dUMP Phosphotransferase | ATP + dUMP <=> ADP + dUDP | cytosol | 3.2.1.18 | WP_001301691.1 or BD10_RS00590 or BD10_RS03225 | -
UTPcytidine 5-phosphotransferase | Cytidine + UTP => CMP + proton + UDP | cytosol | 2.7.1.48 | BD10_RS10805 or WP_001295424.1 or (BD10_RS06930 or WP_000808390.1) | -
Nucleoside-Diphosphate Kinase (ATP:UDP) | ATP + UDP <=> ADP + UTP | cytosol | 2.7.4.6 | 1005422.3.3452_16.peg | -
ribonucleoside-triphosphate reductase (UTP) | Reduced thioredoxin + UTP => dUTP + Water + Oxidized thioredoxin | cytosol | 1.17.4.2 | BD10_RS23015 | -
Uridine triphosphate:AMP phosphotransferase | AMP + UTP <=> ADP + UDP | cytosol | 2.7.4.10 | 1005422.3.873_17.peg | -
Ribonucleoside-Diphosphate Reductase (CDP) | CDP + Reduced thioredoxin => dCDP + Water + Oxidized thioredoxin | cytosol | 1.17.4.1 | BD10_RS09675 or (BD10_RS07545 and BD10_RS07555 and BD10_RS07550) or BD10_RS09680 | -
Deoxyguanylate Kinase (dGMP:ATP) | ATP + dGMP <=> ADP + dGDP | cytosol | 2.7.4.12, 2.7.4.13, 2.7.4.8 | (BD10_RS03225 or BD10_RS00590 or WP_001301691.1) or (WP_001301691.1 or BD10_RS03225 or BD10_RS00590) | -
adenylate kinase (dGTP) | AMP + dGTP <=> ADP + dGDP | cytosol | - | 1005422.3.873_17.peg | -
Nucleoside-Diphosphate Kinase (ATP:dGDP) | ATP + dGDP <=> ADP + dGTP | cytosol | 2.7.4.6 | BD10_RS08135 or WP_000963837.1 | -
Nucleoside triphosphate tripolyhydrolase | dGTP + Water => Deoxyguanosine + triphosphate(5-) | cytosol | 3.1.5.1 | WP_000057080.1 | -
adenylate kinase (Inorganic triphosphate) | AMP + triphosphate(5-) <=> ADP + Diphosphate | cytosol | 2.7.4.3 | WP_001220233.1 or BD10_RS19825 | -
Deoxyuridine Kinase (ATP:Deoxyuridine) | ATP + Deoxyuridine => ADP + dUMP + proton | cytosol | 2.7.1.145, 2.7.1.21 | (WP_000068079.1 or BD10_RS15230) or WP_001173673.1 | -
Thymidylate Synthase | dUMP + 5,10-Methylenetetrahydrofolate => 7,8-Dihydrofolate + dTMP | cytosol | 2.1.1.45 | 1005422.3.3750_20.peg | -
DTMP Kinase | ATP + dTMP => ADP + dTDP | cytosol | 2.7.4.12, 2.7.4.13, 2.7.4.9 | WP_001256997.1 or BD10_RS16090 | -
adenylate kinase (dTTP) | AMP + dTTP <=> ADP + dTDP | cytosol | - | 1005422.3.873_17.peg | -
Nucleoside-Diphosphate Kinase (ATP:dTDP) | ATP + dTDP <=> ADP + dTTP | cytosol | 2.7.4.6 | BD10_RS08135 or WP_000963837.1 | -
Deoxyuridine Phosphorylase | Deoxyuridine + hydrogenphosphate <=> 2-Deoxy-D-ribose 1-phosphate + uracil | cytosol | 2.4.2.1, 2.4.2.2, 2.4.2.3, 2.4.2.4 | BD10_RS22395 or WP_000224877.1 | -
guanosine-5-triphosphate,3-diphosphate diphosphatase | Guanosine 3-diphosphate 5-triphosphate + Water => proton + hydrogenphosphate + Guanosine 3,5-bis(diphosphate) | cytosol | 3.6.1.40 | BD10_RS02435 or WP_001295254.1 | -
guanosine-3,5-bis(diphosphate) 3-diphosphatase | Water + Guanosine 3,5-bis(diphosphate) => GDP + Diphosphate | cytosol | 3.1.7.2 | BD10_RS03215 or BD10_RS07025 | -
Inosine hydrolase | Water + Inosine => Hypoxanthine + D-ribose | cytosol | 3.2.2.8 | BD10_RS10000 or BD10_RS22170 | -
Nucleoside-Diphosphate Kinase (ATP:GDP) | ATP + GDP <=> ADP + GTP | cytosol | 2.7.4.6 | BD10_RS08135 or WP_000963837.1 | -
Nucleoside-Diphosphate Kinase (ATP:DIDP) | ATP + dIDP <=> ADP + dITP(4-) | cytosol | 2.7.4.6 | WP_000963837.1 | -
ATP:nucleoside-phosphate phosphotransferase | ATP + Nucleoside phosphate <=> ADP + Nucleoside diphosphate | cytosol | - | BD10_RS03225 or BD10_RS00590 or WP_001301691.1 | -
5-Nucleotidase (dAMP) | dAMP(2-) + Water => 2-deoxyadenosine + hydrogenphosphate | cytosol | 3.1.3.5, 3.1.3.89 | BD10_RS19795 | -
Deoxyadenosine Deaminase | 2-deoxyadenosine + Water + proton => Deoxyinosine + Ammonium | cytosol | 3.5.4.4 | WP_000567512.1 or BD10_RS13360 | -
5-Nucleotidase (AMP) | AMP + Water => Adenosine + hydrogenphosphate | cytosol | 3.1.3.5 | BD10_RS19795 | -
Adenosine Kinase | Adenosine + ATP => ADP + AMP + proton | cytosol | 2.7.1.20, 2.7.1.74 | WP_001269520.1 or BD10_RS21810 | -
5-Nucleotidase (dGMP) | dGMP + Water => Deoxyguanosine + hydrogenphosphate | cytosol | 3.1.3.5, 3.1.3.89 | BD10_RS19795 | -
3, 5-Cyclic-Nucleotide Phosphodiesterase | 3,5-cyclic GMP(1-) + Water => GMP + proton | cytosol | 3.1.4.17, 3.1.4.35 | BD10_RS05635 | -
Guanylate Kinase (GMP:ATP) | ATP + GMP <=> ADP + GDP | cytosol | 2.7.4.8 | (WP_001301691.1 or BD10_RS03225 or BD10_RS00590) or (BD10_RS03225 or BD10_RS00590 or WP_001301691.1) | -
guanylate kinase (GMPdATP) | dATP + GMP <=> dADP + GDP | cytosol | 2.7.4.8 | WP_001301691.1 or BD10_RS03225 or BD10_RS00590 | -
adenylate kinase (dATP) | AMP + dATP <=> ADP + dADP | cytosol | - | 1005422.3.873_17.peg | -
Nucleoside-Diphosphate Kinase (ATP:dADP) | ATP + dADP <=> ADP + dATP | cytosol | 2.7.4.6 | BD10_RS08135 or WP_000963837.1 | -
ATP:AMP Phosphotransferase Ec:2.7.4.11 | ATP + dAMP(2-) <=> ADP + dADP | cytosol | 2.7.4.11 | BD10_RS19825 or WP_001220233.1 | -
GMP Reductase | GMP + 2 proton + Nicotinamide adenine dinucleotide phosphate - reduced => IMP + Nicotinamide adenine dinucleotide phosphate + Ammonium | cytosol | 1.7.1.7 | 1005422.3.428.peg | -
Adenylosuccinate Synthase | L-aspartate + GTP + IMP => N6-(1,2-Dicarboxyethyl)-AMP + GDP + 2 proton + hydrogenphosphate | cytosol | 6.3.4.4 | 1005422.3.5188.peg | -
IMP Dehydrogenase | Water + IMP + Nicotinamide adenine dinucleotide => proton + Nicotinamide adenine dinucleotide - reduced + Xanthosine 5-phosphate | cytosol | 1.1.1.205 | 1005422.3.3441_19.peg | -
GMP Synthase | ATP + L-glutamine + Water + Xanthosine 5-phosphate => AMP + L-glutamate + GMP + 2 proton + Diphosphate | cytosol | 6.3.5.2 | 1005422.3.3442_17.peg | -
5-Nucleotidase (GMP) | GMP + Water => Guanosine + hydrogenphosphate | cytosol | 3.1.3.5 | BD10_RS19795 | -
Guanosine ribohydrolase | Guanosine + Water => Guanine + D-ribose | cytosol | 3.2.2.1 | BD10_RS22170 or BD10_RS10000 | -
guanosine kinase | ATP + Guanosine => ADP + GMP + proton | cytosol | 2.7.1.73 | BD10_RS19810 | -
Guanosine Aminohydrolase | Guanosine + Water + proton <=> Ammonium + xanthosine | cytosol | 3.5.4.15 | BD10_RS11030 | -
Xanthosine hydrolase | Water + xanthosine => D-ribose + Xanthine | cytosol | 3.2.2.8 | BD10_RS22170 or BD10_RS10000 | -
5-Nucleotidase (XMP) | Water + Xanthosine 5-phosphate => hydrogenphosphate + xanthosine | cytosol | 3.1.3.5 | BD10_RS19795 | -
Ribonucleoside-Diphosphate Reductase (ADP) | ADP + Reduced thioredoxin => dADP + Water + Oxidized thioredoxin | cytosol | 1.17.4.1 | BD10_RS09675 or (BD10_RS07545 and BD10_RS07555 and BD10_RS07550) or BD10_RS09680 | -
Ribonucleoside-Diphosphate Reductase (GDP) | GDP + Reduced thioredoxin => dGDP + Water + Oxidized thioredoxin | cytosol | 1.17.4.1 | BD10_RS09675 or (BD10_RS07550 and BD10_RS07555 and BD10_RS07545) or BD10_RS09680 | -
Ribonucleoside-Diphosphate Reductase (UDP) | Reduced thioredoxin + UDP => dUDP + Water + Oxidized thioredoxin | cytosol | 1.17.4.1 | BD10_RS09675 or (BD10_RS07555 and BD10_RS07545 and BD10_RS07550) or BD10_RS09680 | -
ribonucleoside-triphosphate reductase (ATP) | ATP + Reduced thioredoxin => dATP + Water + Oxidized thioredoxin | cytosol | 1.17.4.2 | BD10_RS23015 | -
ribonucleoside-triphosphate reductase (GTP) | GTP + Reduced thioredoxin => dGTP + Water + Oxidized thioredoxin | cytosol | 1.17.4.2 | BD10_RS23015 | -
Sulfate Adenylyltransferase | ATP + proton + sulfate => 5-adenylyl sulfate(2-) + Diphosphate | cytosol | 2.7.7.4 | 1005422.3.3667_9.peg or 1005422.3.3668_10.peg | -
Adenylyl-Sulfate Kinase | 5-adenylyl sulfate(2-) + ATP => ADP + proton + Phosphoadenosine phosphosulfate | cytosol | 2.7.1.25 | 1005422.3.3666.peg | -
Thymidine Kinase (ATP:Thymidine) | ATP + Thymidine => ADP + dTMP + proton | cytosol | 2.7.1.145, 2.7.1.21 | (WP_000068079.1 or BD10_RS15230) or WP_001173673.1 | -
UMP Kinase | ATP + UMP <=> ADP + UDP | cytosol | 2.7.4.14, 2.7.4.22, 2.7.4.4 | (BD10_RS19825 or WP_001220233.1) or (BD10_RS00590 or BD10_RS03225 or WP_001301691.1) | -
ITPcytidine 5-phosphotransferase | Cytidine + ITP(3-) => CMP + proton + IDP(3-) | cytosol | 2.7.4.14 | (BD10_RS17625 or WP_000125016.1) or (WP_000808390.1 or BD10_RS06930) | -
Nucleoside-Diphosphate Kinase (ATP:IDP) | ATP + IDP(3-) <=> ADP + ITP(3-) | cytosol | 2.7.4.6 | BD10_RS08135 or WP_000963837.1 | -

Subsystem: Nucleotide interconversion